Glycerolipid metabolism in an organism or community that the file does not name (part 3 of 3)
Subsystem of tarmodelspombe (hongzhonglu/AlphaGEM), a genome-scale metabolic model of an organism or community that the file does not name. It holds 351 reactions and 42 genes.

- H2O + phosphatidylethanolamine (1-18:1, 2-18:1) → H+ + oleate + 1-acylglycerophosphoethanolamine (18:1) in the lp. PE phospholipase A2 (1-18:1, 2-18:1), lipid particle (EC 3.1.1.3), encoded by Q9Y827 or Q9Y7P3. PMID 22345606.
- Acyl-CoA + 1-acyl-sn-glycerol 3-phosphate ⇌ coenzyme A + 1,2-diacyl-sn-glycerol 3-phosphate in the er. acyl-CoA:sn-glycerol-3-phosphate 1-O-acyltransferase (EC 2.3.1.51), encoded by Q9US27 or P87056 or O14249. KEGG R00851; MetaNetX MNXR106715. added after new annotation (PR #142)
- D-glyceraldehyde + H2O + NAD ⇌ 2 H+ + NADH + D-Glycerate in the cytosol. D-Glyceraldehyde:NAD+ oxidoreductase (EC 1.2.1.3), encoded by Q9P7K9. KEGG R01752; MetaNetX MNXR100310. added after new annotation (PR #142)
- H2O + glycerol 2-phosphate(2-) → glycerol + phosphate in the cytosol. Glycerol-2-phosphate phosphohydrolase (EC 3.1.3.19), no gene assigned. KEGG R01043; MetaNetX MNXR99852. added after the Biolog update (PR #149); rhea:13105;glycerol 2-phosphate(2-)_P Source
- phosphatidate (1-16:0, 2-16:1) + H2O → phosphate + diglyceride (1-16:0, 2-16:1) + 2 H+ in the vm. PA phosphatase (1-16:0, 2-16:1), vacuolar membrane (EC 3.1.3.4, 3.1.3.81), encoded by Q9UUA6. PMID 22345606. model.S(1658,1044) curated (PR #222)
- H2O + phosphatidate (1-16:0, 2-18:1) → phosphate + diglyceride (1-16:0, 2-18:1) + 2 H+ in the vm. PA phosphatase (1-16:0, 2-18:1), vacuolar membrane (EC 3.1.3.4, 3.1.3.81), encoded by Q9UUA6. PMID 22345606. model.S(1658,1045) curated (PR #222)
- H2O + phosphatidate (1-16:1, 2-16:1) → phosphate + diglyceride (1-16:1, 2-16:1) + 2 H+ in the vm. PA phosphatase (1-16:1, 2-16:1), vacuolar membrane (EC 3.1.3.4, 3.1.3.81), encoded by Q9UUA6. PMID 22345606. model.S(1658,1046) curated (PR #222)
- H2O + phosphatidate (1-16:1, 2-18:1) → phosphate + diglyceride (1-16:1, 2-18:1) + 2 H+ in the vm. PA phosphatase (1-16:1, 2-18:1), vacuolar membrane (EC 3.1.3.4, 3.1.3.81), encoded by Q9UUA6. PMID 22345606. model.S(1658,1047) curated (PR #222)
- H2O + phosphatidate (1-18:0, 2-16:1) → phosphate + diglyceride (1-18:0, 2-16:1) + 2 H+ in the vm. PA phosphatase (1-18:0, 2-16:1), vacuolar membrane (EC 3.1.3.4, 3.1.3.81), encoded by Q9UUA6. PMID 22345606. model.S(1658,1048) curated (PR #222)
- H2O + phosphatidate (1-18:0, 2-18:1) → phosphate + diglyceride (1-18:0, 2-18:1) + 2 H+ in the vm. PA phosphatase (1-18:0, 2-18:1), vacuolar membrane (EC 3.1.3.4, 3.1.3.81), encoded by Q9UUA6. PMID 22345606. model.S(1658,1049) curated (PR #222)
- H2O + phosphatidate (1-18:1, 2-16:1) → phosphate + diglyceride (1-18:1, 2-16:1) + 2 H+ in the vm. PA phosphatase (1-18:1, 2-16:1), vacuolar membrane (EC 3.1.3.4, 3.1.3.81), encoded by Q9UUA6. PMID 22345606. model.S(1658,1050) curated (PR #222)
- H2O + phosphatidate (1-18:1, 2-18:1) → phosphate + diglyceride (1-18:1, 2-18:1) + 2 H+ in the vm. PA phosphatase (1-18:1, 2-18:1), vacuolar membrane (EC 3.1.3.4, 3.1.3.81), encoded by Q9UUA6. PMID 22345606. model.S(1658,1051) curated (PR #222)
- phosphatidate (1-16:0, 2-16:1) + H2O → phosphate + diglyceride (1-16:0, 2-16:1) + 2 H+ in the gm. PA phosphatase (1-16:0, 2-16:1), Golgi membrane (EC 3.1.3.-, 3.1.3.4), encoded by Q9UUA6. PMID 22345606. model.S(1640,1052) curated (PR #222)
- H2O + phosphatidate (1-16:0, 2-18:1) → phosphate + diglyceride (1-16:0, 2-18:1) + 2 H+ in the gm. PA phosphatase (1-16:0, 2-18:1), Golgi membrane (EC 3.1.3.-, 3.1.3.4), encoded by Q9UUA6. PMID 22345606. model.S(1640,1053) curated (PR #222)
- H2O + phosphatidate (1-16:1, 2-16:1) → phosphate + diglyceride (1-16:1, 2-16:1) + 2 H+ in the gm. PA phosphatase (1-16:1, 2-16:1), Golgi membrane (EC 3.1.3.-, 3.1.3.4), encoded by Q9UUA6. PMID 22345606. model.S(1640,1054) curated (PR #222)
- H2O + phosphatidate (1-16:1, 2-18:1) → phosphate + diglyceride (1-16:1, 2-18:1) + 2 H+ in the gm. PA phosphatase (1-16:1, 2-18:1), Golgi membrane (EC 3.1.3.-, 3.1.3.4), encoded by Q9UUA6. PMID 22345606. model.S(1640,1055) curated (PR #222)
- H2O + phosphatidate (1-18:0, 2-16:1) → phosphate + diglyceride (1-18:0, 2-16:1) + 2 H+ in the gm. PA phosphatase (1-18:0, 2-16:1), Golgi membrane (EC 3.1.3.-, 3.1.3.4), encoded by Q9UUA6. PMID 22345606. model.S(1640,1056) curated (PR #222)
- H2O + phosphatidate (1-18:0, 2-18:1) → phosphate + diglyceride (1-18:0, 2-18:1) + 2 H+ in the gm. PA phosphatase (1-18:0, 2-18:1), Golgi membrane (EC 3.1.3.-, 3.1.3.4), encoded by Q9UUA6. PMID 22345606. model.S(1640,1057) curated (PR #222)
- H2O + phosphatidate (1-18:1, 2-16:1) → phosphate + diglyceride (1-18:1, 2-16:1) + 2 H+ in the gm. PA phosphatase (1-18:1, 2-16:1), Golgi membrane (EC 3.1.3.-, 3.1.3.4), encoded by Q9UUA6. PMID 22345606. model.S(1640,1058) curated (PR #222)
- H2O + phosphatidate (1-18:1, 2-18:1) → phosphate + diglyceride (1-18:1, 2-18:1) + 2 H+ in the gm. PA phosphatase (1-18:1, 2-18:1), Golgi membrane (EC 3.1.3.-, 3.1.3.4), encoded by Q9UUA6. PMID 22345606. model.S(1640,1059) curated (PR #222)
- palmitoyl-CoA + diglyceride (1-16:0, 2-16:1) → coenzyme A + triglyceride (1-16:0, 2-16:1, 3-16:0) in the lp. diacylglycerol acyltransferase (1-16:0, 2-16:1, 3-16:0), lipid particle (EC 2.3.1.20, 2.3.1.22), encoded by O74850. PMID 22345606.
- triglyceride (1-16:0, 2-16:1, 3-16:0) + H2O → H+ + palmitate + diglyceride (1-16:0, 2-16:1) in the lp. TAG lipase (1-16:0, 2-16:1, 3-16:0), lipid particle (EC 3.1.1.-, 3.1.1.3), encoded by O13934 or Q9Y827 or Q9Y7P3 or Q9P7D2 or P87056 or O14249. PMID 22345606.
- palmitoleoyl-CoA(4-) + diglyceride (1-16:0, 2-16:1) → coenzyme A + triglyceride (1-16:0, 2-16:1, 3-16:1) in the lp. diacylglycerol acyltransferase (1-16:0, 2-16:1, 3-16:1), lipid particle (EC 2.3.1.20, 2.3.1.22), encoded by O74850. PMID 22345606.
- triglyceride (1-16:0, 2-16:1, 3-16:1) + H2O → H+ + palmitoleate + diglyceride (1-16:0, 2-16:1) in the lp. TAG lipase (1-16:0, 2-16:1, 3-16:1), lipid particle (EC 3.1.1.-, 3.1.1.3), encoded by Q9Y827 or Q9Y7P3 or Q9P7D2 or P87056 or O14249. PMID 22345606.
- stearoyl-CoA + diglyceride (1-16:0, 2-16:1) → coenzyme A + triglyceride (1-16:0, 2-16:1, 3-18:0) in the lp. diacylglycerol acyltransferase (1-16:0, 2-16:1, 3-18:0), lipid particle (EC 2.3.1.20, 2.3.1.22), encoded by O74850. PMID 22345606.
- triglyceride (1-16:0, 2-16:1, 3-18:0) + H2O → H+ + stearate + diglyceride (1-16:0, 2-16:1) in the lp. TAG lipase (1-16:0, 2-16:1, 3-18:0), lipid particle (EC 3.1.1.-, 3.1.1.3), encoded by Q9Y827 or Q9Y7P3 or Q9P7D2 or P87056 or O14249. PMID 22345606.
- oleoyl-CoA + diglyceride (1-16:0, 2-16:1) → coenzyme A + triglyceride (1-16:0, 2-16:1, 3-18:1) in the lp. diacylglycerol acyltransferase (1-16:0, 2-16:1, 3-18:1), lipid particle (EC 2.3.1.20, 2.3.1.22), encoded by O74850. PMID 22345606.
- triglyceride (1-16:0, 2-16:1, 3-18:1) + H2O → H+ + oleate + diglyceride (1-16:0, 2-16:1) in the lp. TAG lipase (1-16:0, 2-16:1, 3-18:1), lipid particle (EC 3.1.1.-, 3.1.1.3), encoded by Q9Y827 or Q9Y7P3 or Q9P7D2 or P87056 or O14249. PMID 22345606.
- diglyceride (1-16:0, 2-16:1) + H2O → H+ + palmitoleate + 1-monoglyceride (16:0) in the lp. DAG lipase (1-16:0, 2-16:1), lipid particle (EC 3.1.1.3), encoded by Q9Y7P3. PMID 22345606.
- H2O + 1-monoglyceride (16:0) → H+ + palmitate + glycerol in the lp. MAG lipase (1-16:0), lipid particle (EC 3.1.1.23), encoded by Q9C0Y8 or O14359 or Q9P7U1 or P0CS92 or O14304 or O94305 or O42881 or O94437. PMID 22345606.
- palmitoyl-CoA + diglyceride (1-16:0, 2-18:1) → coenzyme A + triglyceride (1-16:0, 2-18:1, 3-16:0) in the lp. diacylglycerol acyltransferase (1-16:0, 2-18:1, 3-16:0), lipid particle (EC 2.3.1.20, 2.3.1.22), encoded by O74850. PMID 22345606.
- triglyceride (1-16:0, 2-18:1, 3-16:0) + H2O → H+ + palmitate + diglyceride (1-16:0, 2-18:1) in the lp. TAG lipase (1-16:0, 2-18:1, 3-16:0), lipid particle (EC 3.1.1.-, 3.1.1.3), encoded by Q9Y827 or Q9Y7P3 or Q9P7D2 or P87056 or O14249. PMID 22345606.
- palmitoleoyl-CoA(4-) + diglyceride (1-16:0, 2-18:1) → coenzyme A + triglyceride (1-16:0, 2-18:1, 3-16:1) in the lp. diacylglycerol acyltransferase (1-16:0, 2-18:1, 3-16:1), lipid particle (EC 2.3.1.20, 2.3.1.22), encoded by O74850. PMID 22345606.
- triglyceride (1-16:0, 2-18:1, 3-16:1) + H2O → H+ + palmitoleate + diglyceride (1-16:0, 2-18:1) in the lp. TAG lipase (1-16:0, 2-18:1, 3-16:1), lipid particle (EC 3.1.1.-, 3.1.1.3), encoded by Q9Y827 or Q9Y7P3 or Q9P7D2 or P87056 or O14249. PMID 22345606.
- stearoyl-CoA + diglyceride (1-16:0, 2-18:1) → coenzyme A + triglyceride (1-16:0, 2-18:1, 3-18:0) in the lp. diacylglycerol acyltransferase (1-16:0, 2-18:1, 3-18:0), lipid particle (EC 2.3.1.20, 2.3.1.22), encoded by O74850. PMID 22345606.
- triglyceride (1-16:0, 2-18:1, 3-18:0) + H2O → H+ + stearate + diglyceride (1-16:0, 2-18:1) in the lp. TAG lipase (1-16:0, 2-18:1, 3-18:0), lipid particle (EC 3.1.1.-, 3.1.1.3), encoded by Q9Y827 or Q9Y7P3 or Q9P7D2 or P87056 or O14249. PMID 22345606.
- oleoyl-CoA + diglyceride (1-16:0, 2-18:1) → coenzyme A + triglyceride (1-16:0, 2-18:1, 3-18:1) in the lp. diacylglycerol acyltransferase (1-16:0, 2-18:1, 3-18:1), lipid particle (EC 2.3.1.20, 2.3.1.22), encoded by O74850. PMID 22345606.
- triglyceride (1-16:0, 2-18:1, 3-18:1) + H2O → H+ + oleate + diglyceride (1-16:0, 2-18:1) in the lp. TAG lipase (1-16:0, 2-18:1, 3-18:1), lipid particle (EC 3.1.1.-, 3.1.1.3), encoded by Q9Y827 or Q9Y7P3 or Q9P7D2 or P87056 or O14249. PMID 22345606.
- diglyceride (1-16:0, 2-18:1) + H2O → H+ + oleate + 1-monoglyceride (16:0) in the lp. DAG lipase (1-16:0, 2-18:1), lipid particle (EC 3.1.1.3), encoded by Q9Y7P3. PMID 22345606.
- palmitoyl-CoA + diglyceride (1-16:1, 2-16:1) → coenzyme A + triglyceride (1-16:1, 2-16:1, 3-16:0) in the lp. diacylglycerol acyltransferase (1-16:1, 2-16:1, 3-16:0), lipid particle (EC 2.3.1.20, 2.3.1.22), encoded by O74850. PMID 22345606.
- triglyceride (1-16:1, 2-16:1, 3-16:0) + H2O → H+ + palmitate + diglyceride (1-16:1, 2-16:1) in the lp. TAG lipase (1-16:1, 2-16:1, 3-16:0), lipid particle (EC 3.1.1.-, 3.1.1.3), encoded by Q9Y827 or Q9Y7P3 or Q9P7D2 or P87056 or O14249. PMID 22345606.
- palmitoleoyl-CoA(4-) + diglyceride (1-16:1, 2-16:1) → coenzyme A + triglyceride (1-16:1, 2-16:1, 3-16:1) in the lp. diacylglycerol acyltransferase (1-16:1, 2-16:1, 3-16:1), lipid particle (EC 2.3.1.20, 2.3.1.22), encoded by O74850. PMID 22345606.
- triglyceride (1-16:1, 2-16:1, 3-16:1) + H2O → H+ + palmitoleate + diglyceride (1-16:1, 2-16:1) in the lp. TAG lipase (1-16:1, 2-16:1, 3-16:1), lipid particle (EC 3.1.1.-, 3.1.1.3), encoded by Q9Y827 or Q9Y7P3 or Q9P7D2 or P87056 or O14249. PMID 22345606.
- stearoyl-CoA + diglyceride (1-16:1, 2-16:1) → coenzyme A + triglyceride (1-16:1, 2-16:1, 3-18:0) in the lp. diacylglycerol acyltransferase (1-16:1, 2-16:1, 3-18:0), lipid particle (EC 2.3.1.20, 2.3.1.22), encoded by O74850. PMID 22345606.
- triglyceride (1-16:1, 2-16:1, 3-18:0) + H2O → H+ + stearate + diglyceride (1-16:1, 2-16:1) in the lp. TAG lipase (1-16:1, 2-16:1, 3-18:0), lipid particle (EC 3.1.1.-, 3.1.1.3), encoded by Q9Y827 or Q9Y7P3 or Q9P7D2 or P87056 or O14249. PMID 22345606.
- oleoyl-CoA + diglyceride (1-16:1, 2-16:1) → coenzyme A + triglyceride (1-16:1, 2-16:1, 3-18:1) in the lp. diacylglycerol acyltransferase (1-16:1, 2-16:1, 3-18:1), lipid particle (EC 2.3.1.20, 2.3.1.22), encoded by O74850. PMID 22345606.
- triglyceride (1-16:1, 2-16:1, 3-18:1) + H2O → H+ + oleate + diglyceride (1-16:1, 2-16:1) in the lp. TAG lipase (1-16:1, 2-16:1, 3-18:1), lipid particle (EC 3.1.1.-, 3.1.1.3), encoded by Q9Y827 or Q9Y7P3 or Q9P7D2 or P87056 or O14249. PMID 22345606.
- diglyceride (1-16:1, 2-16:1) + H2O → H+ + palmitoleate + 1-monoglyceride (16:1) in the lp. DAG lipase (1-16:1, 2-16:1), lipid particle (EC 3.1.1.3), encoded by O13934 or Q9Y7P3. PMID 22345606.
- H2O + 1-monoglyceride (16:1) → H+ + palmitoleate + glycerol in the lp. MAG lipase (1-16:1), lipid particle (EC 3.1.1.23), encoded by Q9C0Y8 or O14359 or Q9P7U1 or P0CS92 or O14304 or O94305 or O42881 or O94437. PMID 22345606.
- palmitoyl-CoA + diglyceride (1-16:1, 2-18:1) → coenzyme A + triglyceride (1-16:1, 2-18:1, 3-16:0) in the lp. diacylglycerol acyltransferase (1-16:1, 2-18:1, 3-16:0), lipid particle (EC 2.3.1.20, 2.3.1.22), encoded by O74850. PMID 22345606.
- triglyceride (1-16:1, 2-18:1, 3-16:0) + H2O → H+ + palmitate + diglyceride (1-16:1, 2-18:1) in the lp. TAG lipase (1-16:1, 2-18:1, 3-16:0), lipid particle (EC 3.1.1.-, 3.1.1.3), encoded by Q9Y827 or Q9Y7P3 or Q9P7D2 or P87056 or O14249. PMID 22345606.
- palmitoleoyl-CoA(4-) + diglyceride (1-16:1, 2-18:1) → coenzyme A + triglyceride (1-16:1, 2-18:1, 3-16:1) in the lp. diacylglycerol acyltransferase (1-16:1, 2-18:1, 3-16:1), lipid particle (EC 2.3.1.20, 2.3.1.22), encoded by O74850. PMID 22345606.
- triglyceride (1-16:1, 2-18:1, 3-16:1) + H2O → H+ + palmitoleate + diglyceride (1-16:1, 2-18:1) in the lp. TAG lipase (1-16:1, 2-18:1, 3-16:1), lipid particle (EC 3.1.1.-, 3.1.1.3), encoded by Q9Y827 or Q9Y7P3 or Q9P7D2 or P87056 or O14249. PMID 22345606.
- stearoyl-CoA + diglyceride (1-16:1, 2-18:1) → coenzyme A + triglyceride (1-16:1, 2-18:1, 3-18:0) in the lp. diacylglycerol acyltransferase (1-16:1, 2-18:1, 3-18:0), lipid particle (EC 2.3.1.20, 2.3.1.22), encoded by O74850. PMID 22345606.
- triglyceride (1-16:1, 2-18:1, 3-18:0) + H2O → H+ + stearate + diglyceride (1-16:1, 2-18:1) in the lp. TAG lipase (1-16:1, 2-18:1, 3-18:0), lipid particle (EC 3.1.1.-, 3.1.1.3), encoded by Q9Y827 or Q9Y7P3 or Q9P7D2 or P87056 or O14249. PMID 22345606.
- oleoyl-CoA + diglyceride (1-16:1, 2-18:1) → coenzyme A + triglyceride (1-16:1, 2-18:1, 3-18:1) in the lp. diacylglycerol acyltransferase (1-16:1, 2-18:1, 3-18:1), lipid particle (EC 2.3.1.20, 2.3.1.22), encoded by O74850. PMID 22345606.
- triglyceride (1-16:1, 2-18:1, 3-18:1) + H2O → H+ + oleate + diglyceride (1-16:1, 2-18:1) in the lp. TAG lipase (1-16:1, 2-18:1, 3-18:1), lipid particle (EC 3.1.1.-, 3.1.1.3), encoded by Q9Y827 or Q9Y7P3 or Q9P7D2 or P87056 or O14249. PMID 22345606.
- diglyceride (1-16:1, 2-18:1) + H2O → H+ + oleate + 1-monoglyceride (16:1) in the lp. DAG lipase (1-16:1, 2-18:1), lipid particle (EC 3.1.1.3), encoded by Q9Y7P3. PMID 22345606.
- palmitoyl-CoA + diglyceride (1-18:0, 2-16:1) → coenzyme A + triglyceride (1-18:0, 2-16:1, 3-16:0) in the lp. diacylglycerol acyltransferase (1-18:0, 2-16:1, 3-16:0), lipid particle (EC 2.3.1.20, 2.3.1.22), encoded by O74850. PMID 22345606.
- triglyceride (1-18:0, 2-16:1, 3-16:0) + H2O → H+ + palmitate + diglyceride (1-18:0, 2-16:1) in the lp. TAG lipase (1-18:0, 2-16:1, 3-16:0), lipid particle (EC 3.1.1.-, 3.1.1.3), encoded by Q9Y827 or Q9Y7P3 or Q9P7D2 or P87056 or O14249. PMID 22345606.
- palmitoleoyl-CoA(4-) + diglyceride (1-18:0, 2-16:1) → coenzyme A + triglyceride (1-18:0, 2-16:1, 3-16:1) in the lp. diacylglycerol acyltransferase (1-18:0, 2-16:1, 3-16:1), lipid particle (EC 2.3.1.20, 2.3.1.22), encoded by O74850. PMID 22345606.
- triglyceride (1-18:0, 2-16:1, 3-16:1) + H2O → H+ + palmitoleate + diglyceride (1-18:0, 2-16:1) in the lp. TAG lipase (1-18:0, 2-16:1, 3-16:1), lipid particle (EC 3.1.1.-, 3.1.1.3), encoded by Q9Y827 or Q9Y7P3 or Q9P7D2 or P87056 or O14249. PMID 22345606.
- stearoyl-CoA + diglyceride (1-18:0, 2-16:1) → coenzyme A + triglyceride (1-18:0, 2-16:1, 3-18:0) in the lp. diacylglycerol acyltransferase (1-18:0, 2-16:1, 3-18:0), lipid particle (EC 2.3.1.20, 2.3.1.22), encoded by O74850. PMID 22345606.
- triglyceride (1-18:0, 2-16:1, 3-18:0) + H2O → H+ + stearate + diglyceride (1-18:0, 2-16:1) in the lp. TAG lipase (1-18:0, 2-16:1, 3-18:0), lipid particle (EC 3.1.1.-, 3.1.1.3), encoded by Q9Y827 or Q9Y7P3 or Q9P7D2 or P87056 or O14249. PMID 22345606.
- oleoyl-CoA + diglyceride (1-18:0, 2-16:1) → coenzyme A + triglyceride (1-18:0, 2-16:1, 3-18:1) in the lp. diacylglycerol acyltransferase (1-18:0, 2-16:1, 3-18:1), lipid particle (EC 2.3.1.20, 2.3.1.22), encoded by O74850. PMID 22345606.
- triglyceride (1-18:0, 2-16:1, 3-18:1) + H2O → H+ + oleate + diglyceride (1-18:0, 2-16:1) in the lp. TAG lipase (1-18:0, 2-16:1, 3-18:1), lipid particle (EC 3.1.1.-, 3.1.1.3), encoded by Q9Y827 or Q9Y7P3 or Q9P7D2 or P87056 or O14249. PMID 22345606.
- diglyceride (1-18:0, 2-16:1) + H2O → H+ + palmitoleate + 1-monoglyceride (18:0) in the lp. DAG lipase (1-18:0, 2-16:1), lipid particle (EC 3.1.1.3), encoded by Q9Y7P3. PMID 22345606.
- H2O + 1-monoglyceride (18:0) → H+ + stearate + glycerol in the lp. MAG lipase (1-18:0), lipid particle (EC 3.1.1.23), encoded by Q9C0Y8 or O14359 or Q9P7U1 or P0CS92 or O14304 or O94305 or O42881 or O94437. PMID 22345606.
- palmitoyl-CoA + diglyceride (1-18:0, 2-18:1) → coenzyme A + triglyceride (1-18:0, 2-18:1, 3-16:0) in the lp. diacylglycerol acyltransferase (1-18:0, 2-18:1, 3-16:0), lipid particle (EC 2.3.1.20, 2.3.1.22), encoded by O74850. PMID 22345606.
- triglyceride (1-18:0, 2-18:1, 3-16:0) + H2O → H+ + palmitate + diglyceride (1-18:0, 2-18:1) in the lp. TAG lipase (1-18:0, 2-18:1, 3-16:0), lipid particle (EC 3.1.1.-, 3.1.1.3), encoded by Q9Y827 or Q9Y7P3 or Q9P7D2 or P87056 or O14249. PMID 22345606.
- palmitoleoyl-CoA(4-) + diglyceride (1-18:0, 2-18:1) → coenzyme A + triglyceride (1-18:0, 2-18:1, 3-16:1) in the lp. diacylglycerol acyltransferase (1-18:0, 2-18:1, 3-16:1), lipid particle (EC 2.3.1.20, 2.3.1.22), encoded by O74850. PMID 22345606.
- triglyceride (1-18:0, 2-18:1, 3-16:1) + H2O → H+ + palmitoleate + diglyceride (1-18:0, 2-18:1) in the lp. TAG lipase (1-18:0, 2-18:1, 3-16:1), lipid particle (EC 3.1.1.-, 3.1.1.3), encoded by Q9Y827 or Q9Y7P3 or Q9P7D2 or P87056 or O14249. PMID 22345606.
- stearoyl-CoA + diglyceride (1-18:0, 2-18:1) → coenzyme A + triglyceride (1-18:0, 2-18:1, 3-18:0) in the lp. diacylglycerol acyltransferase (1-18:0, 2-18:1, 3-18:0), lipid particle (EC 2.3.1.20, 2.3.1.22), encoded by O74850. PMID 22345606.
- triglyceride (1-18:0, 2-18:1, 3-18:0) + H2O → H+ + stearate + diglyceride (1-18:0, 2-18:1) in the lp. TAG lipase (1-18:0, 2-18:1, 3-18:0), lipid particle (EC 3.1.1.-, 3.1.1.3), encoded by Q9Y827 or Q9Y7P3 or Q9P7D2 or P87056 or O14249. PMID 22345606.
- oleoyl-CoA + diglyceride (1-18:0, 2-18:1) → coenzyme A + triglyceride (1-18:0, 2-18:1, 3-18:1) in the lp. diacylglycerol acyltransferase (1-18:0, 2-18:1, 3-18:1), lipid particle (EC 2.3.1.20, 2.3.1.22), encoded by O74850. PMID 22345606.
- triglyceride (1-18:0, 2-18:1, 3-18:1) + H2O → H+ + oleate + diglyceride (1-18:0, 2-18:1) in the lp. TAG lipase (1-18:0, 2-18:1, 3-18:1), lipid particle (EC 3.1.1.-, 3.1.1.3), encoded by Q9Y827 or Q9Y7P3 or Q9P7D2 or P87056 or O14249. PMID 22345606.
- diglyceride (1-18:0, 2-18:1) + H2O → H+ + oleate + 1-monoglyceride (18:0) in the lp. DAG lipase (1-18:0, 2-18:1), lipid particle (EC 3.1.1.3), encoded by Q9Y7P3. PMID 22345606.
- palmitoyl-CoA + diglyceride (1-18:1, 2-16:1) → coenzyme A + triglyceride (1-18:1, 2-16:1, 3-16:0) in the lp. diacylglycerol acyltransferase (1-18:1, 2-16:1, 3-16:0), lipid particle (EC 2.3.1.20, 2.3.1.22), encoded by O74850. PMID 22345606.
- triglyceride (1-18:1, 2-16:1, 3-16:0) + H2O → H+ + palmitate + diglyceride (1-18:1, 2-16:1) in the lp. TAG lipase (1-18:1, 2-16:1, 3-16:0), lipid particle (EC 3.1.1.-, 3.1.1.3), encoded by Q9Y827 or Q9Y7P3 or Q9P7D2 or P87056 or O14249. PMID 22345606.
- palmitoleoyl-CoA(4-) + diglyceride (1-18:1, 2-16:1) → coenzyme A + triglyceride (1-18:1, 2-16:1, 3-16:1) in the lp. diacylglycerol acyltransferase (1-18:1, 2-16:1, 3-16:1), lipid particle (EC 2.3.1.20, 2.3.1.22), encoded by O74850. PMID 22345606.
- triglyceride (1-18:1, 2-16:1, 3-16:1) + H2O → H+ + palmitoleate + diglyceride (1-18:1, 2-16:1) in the lp. TAG lipase (1-18:1, 2-16:1, 3-16:1), lipid particle (EC 3.1.1.-, 3.1.1.3), encoded by Q9Y827 or Q9Y7P3 or Q9P7D2 or P87056 or O14249. PMID 22345606.
- stearoyl-CoA + diglyceride (1-18:1, 2-16:1) → coenzyme A + triglyceride (1-18:1, 2-16:1, 3-18:0) in the lp. diacylglycerol acyltransferase (1-18:1, 2-16:1, 3-18:0), lipid particle (EC 2.3.1.20, 2.3.1.22), encoded by O74850. PMID 22345606.
- triglyceride (1-18:1, 2-16:1, 3-18:0) + H2O → H+ + stearate + diglyceride (1-18:1, 2-16:1) in the lp. TAG lipase (1-18:1, 2-16:1, 3-18:0), lipid particle (EC 3.1.1.-, 3.1.1.3), encoded by Q9Y827 or Q9Y7P3 or Q9P7D2 or P87056 or O14249. PMID 22345606.
- oleoyl-CoA + diglyceride (1-18:1, 2-16:1) → coenzyme A + triglyceride (1-18:1, 2-16:1, 3-18:1) in the lp. diacylglycerol acyltransferase (1-18:1, 2-16:1, 3-18:1), lipid particle (EC 2.3.1.20, 2.3.1.22), encoded by O74850. PMID 22345606.
- triglyceride (1-18:1, 2-16:1, 3-18:1) + H2O → H+ + oleate + diglyceride (1-18:1, 2-16:1) in the lp. TAG lipase (1-18:1, 2-16:1, 3-18:1), lipid particle (EC 3.1.1.-, 3.1.1.3), encoded by Q9Y827 or Q9Y7P3 or Q9P7D2 or P87056 or O14249. PMID 22345606.
- diglyceride (1-18:1, 2-16:1) + H2O → H+ + palmitoleate + 1-monoglyceride (18:1) in the lp. DAG lipase (1-18:1, 2-16:1), lipid particle (EC 3.1.1.3), encoded by Q9Y7P3. PMID 22345606.
- H2O + 1-monoglyceride (18:1) → H+ + oleate + glycerol in the lp. MAG lipase (1-18:1), lipid particle (EC 3.1.1.23), encoded by Q9C0Y8 or O14359 or Q9P7U1 or P0CS92 or O14304 or O94305 or O42881 or O94437. PMID 22345606.
- palmitoyl-CoA + diglyceride (1-18:1, 2-18:1) → coenzyme A + triglyceride (1-18:1, 2-18:1, 3-16:0) in the lp. diacylglycerol acyltransferase (1-18:1, 2-18:1, 3-16:0), lipid particle (EC 2.3.1.20, 2.3.1.22), encoded by O74850. PMID 22345606.
- triglyceride (1-18:1, 2-18:1, 3-16:0) + H2O → H+ + palmitate + diglyceride (1-18:1, 2-18:1) in the lp. TAG lipase (1-18:1, 2-18:1, 3-16:0), lipid particle (EC 3.1.1.-, 3.1.1.3), encoded by Q9Y827 or Q9Y7P3 or Q9P7D2 or P87056 or O14249. PMID 22345606.
- palmitoleoyl-CoA(4-) + diglyceride (1-18:1, 2-18:1) → coenzyme A + triglyceride (1-18:1, 2-18:1, 3-16:1) in the lp. diacylglycerol acyltransferase (1-18:1, 2-18:1, 3-16:1), lipid particle (EC 2.3.1.20, 2.3.1.22), encoded by O74850. PMID 22345606.
- triglyceride (1-18:1, 2-18:1, 3-16:1) + H2O → H+ + palmitoleate + diglyceride (1-18:1, 2-18:1) in the lp. TAG lipase (1-18:1, 2-18:1, 3-16:1), lipid particle (EC 3.1.1.-, 3.1.1.3), encoded by Q9Y827 or Q9Y7P3 or Q9P7D2 or P87056 or O14249. PMID 22345606.
- stearoyl-CoA + diglyceride (1-18:1, 2-18:1) → coenzyme A + triglyceride (1-18:1, 2-18:1, 3-18:0) in the lp. diacylglycerol acyltransferase (1-18:1, 2-18:1, 3-18:0), lipid particle (EC 2.3.1.20, 2.3.1.22), encoded by O74850. PMID 22345606.
- triglyceride (1-18:1, 2-18:1, 3-18:0) + H2O → H+ + stearate + diglyceride (1-18:1, 2-18:1) in the lp. TAG lipase (1-18:1, 2-18:1, 3-18:0), lipid particle (EC 3.1.1.-, 3.1.1.3), encoded by Q9Y827 or Q9Y7P3 or Q9P7D2 or P87056 or O14249. PMID 22345606.
- oleoyl-CoA + diglyceride (1-18:1, 2-18:1) → coenzyme A + triglyceride (1-18:1, 2-18:1, 3-18:1) in the lp. diacylglycerol acyltransferase (1-18:1, 2-18:1, 3-18:1), lipid particle (EC 2.3.1.20, 2.3.1.22), encoded by O74850. PMID 22345606.
- triglyceride (1-18:1, 2-18:1, 3-18:1) + H2O → H+ + oleate + diglyceride (1-18:1, 2-18:1) in the lp. TAG lipase (1-18:1, 2-18:1, 3-18:1), lipid particle (EC 3.1.1.-, 3.1.1.3), encoded by Q9Y827 or Q9Y7P3 or Q9P7D2 or P87056 or O14249. PMID 22345606.
- diglyceride (1-18:1, 2-18:1) + H2O → H+ + oleate + 1-monoglyceride (18:1) in the lp. DAG lipase (1-18:1, 2-18:1), lipid particle (EC 3.1.1.3), encoded by Q9Y7P3. PMID 22345606.
- H2O + 1,2-diacylglycerol 3-diphosphate (1-16:0, 2-16:1) → phosphatidate (1-16:0, 2-16:1) + phosphate + 2 H+ in the vm. DGPP phosphatase (1-16:0, 2-16:1), vacuolar membrane (EC 3.1.3.4, 3.1.3.81), encoded by Q9UUA6. PMID 22345606. model.S(1658,1898) curated (PR #222)
- phosphatidate (1-16:0, 2-16:1) + H+ + ATP ⇌ ADP + 1,2-diacylglycerol 3-diphosphate (1-16:0, 2-16:1) in the vm. PA kinase (1-16:0, 2-16:1), vacuolar membrane, no gene assigned. model.S(1658,2942) curated (PR #222)
- H2O + 1,2-diacylglycerol 3-diphosphate (1-16:1, 2-16:1) → phosphate + phosphatidate (1-16:1, 2-16:1) + 2 H+ in the vm. DGPP phosphatase (1-16:1, 2-16:1), vacuolar membrane (EC 3.1.3.4, 3.1.3.81), encoded by Q9UUA6. PMID 22345606. model.S(1658,1899) curated (PR #222)
- phosphatidate (1-16:1, 2-16:1) + H+ + ATP ⇌ ADP + 1,2-diacylglycerol 3-diphosphate (1-16:1, 2-16:1) in the vm. PA kinase (1-16:1, 2-16:1), vacuolar membrane, no gene assigned. model.S(1658,2943) curated (PR #222)
- H2O + 1,2-diacylglycerol 3-diphosphate (1-18:0, 2-16:1) → phosphate + phosphatidate (1-18:0, 2-16:1) + 2 H+ in the vm. DGPP phosphatase (1-18:0, 2-16:1), vacuolar membrane (EC 3.1.3.4, 3.1.3.81), encoded by Q9UUA6. PMID 22345606. model.S(1658,1900) curated (PR #222)
- phosphatidate (1-18:0, 2-16:1) + H+ + ATP ⇌ ADP + 1,2-diacylglycerol 3-diphosphate (1-18:0, 2-16:1) in the vm. PA kinase (1-18:0, 2-16:1), vacuolar membrane, no gene assigned. model.S(1658,2944) curated (PR #222)
- H2O + 1,2-diacylglycerol 3-diphosphate (1-18:1, 2-16:1) → phosphate + phosphatidate (1-18:1, 2-16:1) + 2 H+ in the vm. DGPP phosphatase (1-18:1, 2-16:1), vacuolar membrane (EC 3.1.3.4, 3.1.3.81), encoded by Q9UUA6. PMID 22345606. model.S(1658,1901) curated (PR #222)
- phosphatidate (1-18:1, 2-16:1) + H+ + ATP ⇌ ADP + 1,2-diacylglycerol 3-diphosphate (1-18:1, 2-16:1) in the vm. PA kinase (1-18:1, 2-16:1), vacuolar membrane, no gene assigned. model.S(1658,2945) curated (PR #222)
- H2O + 1,2-diacylglycerol 3-diphosphate (1-16:0, 2-18:1) → phosphate + phosphatidate (1-16:0, 2-18:1) + 2 H+ in the vm. DGPP phosphatase (1-16:0, 2-18:1), vacuolar membrane (EC 3.1.3.4, 3.1.3.81), encoded by Q9UUA6. PMID 22345606. model.S(1658,1902) curated (PR #222)
- phosphatidate (1-16:0, 2-18:1) + H+ + ATP ⇌ ADP + 1,2-diacylglycerol 3-diphosphate (1-16:0, 2-18:1) in the vm. PA kinase (1-16:0, 2-18:1), vacuolar membrane, no gene assigned. model.S(1658,2946) curated (PR #222)
- H2O + 1,2-diacylglycerol 3-diphosphate (1-16:1, 2-18:1) → phosphate + phosphatidate (1-16:1, 2-18:1) + 2 H+ in the vm. DGPP phosphatase (1-16:1, 2-18:1), vacuolar membrane (EC 3.1.3.4, 3.1.3.81), encoded by Q9UUA6. PMID 22345606. model.S(1658,1903) curated (PR #222)
- phosphatidate (1-16:1, 2-18:1) + H+ + ATP ⇌ ADP + 1,2-diacylglycerol 3-diphosphate (1-16:1, 2-18:1) in the vm. PA kinase (1-16:1, 2-18:1), vacuolar membrane, no gene assigned. model.S(1658,2947) curated (PR #222)
- H2O + 1,2-diacylglycerol 3-diphosphate (1-18:0, 2-18:1) → phosphate + phosphatidate (1-18:0, 2-18:1) + 2 H+ in the vm. DGPP phosphatase (1-18:0, 2-18:1), vacuolar membrane (EC 3.1.3.4, 3.1.3.81), encoded by Q9UUA6. PMID 22345606. model.S(1658,1904) curated (PR #222)
- phosphatidate (1-18:0, 2-18:1) + H+ + ATP ⇌ ADP + 1,2-diacylglycerol 3-diphosphate (1-18:0, 2-18:1) in the vm. PA kinase (1-18:0, 2-18:1), vacuolar membrane, no gene assigned. model.S(1658,2948) curated (PR #222)
- H2O + 1,2-diacylglycerol 3-diphosphate (1-18:1, 2-18:1) → phosphate + phosphatidate (1-18:1, 2-18:1) + 2 H+ in the vm. DGPP phosphatase (1-18:1, 2-18:1), vacuolar membrane (EC 3.1.3.4, 3.1.3.81), encoded by Q9UUA6. PMID 22345606. model.S(1658,1905) curated (PR #222)
- phosphatidate (1-18:1, 2-18:1) + H+ + ATP ⇌ ADP + 1,2-diacylglycerol 3-diphosphate (1-18:1, 2-18:1) in the vm. PA kinase (1-18:1, 2-18:1), vacuolar membrane, no gene assigned. model.S(1658,2949) curated (PR #222)
- H2O + 1,2-diacylglycerol 3-diphosphate (1-16:0, 2-16:1) → phosphatidate (1-16:0, 2-16:1) + phosphate + 2 H+ in the gm. DGPP phosphatase (1-16:0, 2-16:1), Golgi membrane (EC 3.1.3.-, 3.1.3.4), encoded by Q9UUA6. PMID 22345606. model.S(1640,1906) curated (PR #222)
- phosphatidate (1-16:0, 2-16:1) + H+ + ATP ⇌ ADP + 1,2-diacylglycerol 3-diphosphate (1-16:0, 2-16:1) in the gm. PA kinase (1-16:0, 2-16:1), Golgi membrane, no gene assigned. model.S(1640,2934) curated (PR #222)
- H2O + 1,2-diacylglycerol 3-diphosphate (1-16:1, 2-16:1) → phosphate + phosphatidate (1-16:1, 2-16:1) + 2 H+ in the gm. DGPP phosphatase (1-16:1, 2-16:1), Golgi membrane (EC 3.1.3.-, 3.1.3.4), encoded by Q9UUA6. PMID 22345606. model.S(1640,1907) curated (PR #222)
- phosphatidate (1-16:1, 2-16:1) + H+ + ATP ⇌ ADP + 1,2-diacylglycerol 3-diphosphate (1-16:1, 2-16:1) in the gm. PA kinase (1-16:1, 2-16:1), Golgi membrane, no gene assigned. model.S(1640,2935) curated (PR #222)
- H2O + 1,2-diacylglycerol 3-diphosphate (1-18:0, 2-16:1) → phosphate + phosphatidate (1-18:0, 2-16:1) + 2 H+ in the gm. DGPP phosphatase (1-18:0, 2-16:1), Golgi membrane (EC 3.1.3.-, 3.1.3.4), encoded by Q9UUA6. PMID 22345606. model.S(1640,1908) curated (PR #222)
- phosphatidate (1-18:0, 2-16:1) + H+ + ATP ⇌ ADP + 1,2-diacylglycerol 3-diphosphate (1-18:0, 2-16:1) in the gm. PA kinase (1-18:0, 2-16:1), Golgi membrane, no gene assigned. model.S(1640,2936) curated (PR #222)
- H2O + 1,2-diacylglycerol 3-diphosphate (1-18:1, 2-16:1) → phosphate + phosphatidate (1-18:1, 2-16:1) + 2 H+ in the gm. DGPP phosphatase (1-18:1, 2-16:1), Golgi membrane (EC 3.1.3.-, 3.1.3.4), encoded by Q9UUA6. PMID 22345606. model.S(1640,1909) curated (PR #222)
- phosphatidate (1-18:1, 2-16:1) + H+ + ATP ⇌ ADP + 1,2-diacylglycerol 3-diphosphate (1-18:1, 2-16:1) in the gm. PA kinase (1-18:1, 2-16:1), Golgi membrane, no gene assigned. model.S(1640,2937) curated (PR #222)
- H2O + 1,2-diacylglycerol 3-diphosphate (1-16:0, 2-18:1) → phosphate + phosphatidate (1-16:0, 2-18:1) + 2 H+ in the gm. DGPP phosphatase (1-16:0, 2-18:1), Golgi membrane (EC 3.1.3.-, 3.1.3.4), encoded by Q9UUA6. PMID 22345606. model.S(1640,1910) curated (PR #222)
- phosphatidate (1-16:0, 2-18:1) + H+ + ATP ⇌ ADP + 1,2-diacylglycerol 3-diphosphate (1-16:0, 2-18:1) in the gm. PA kinase (1-16:0, 2-18:1), Golgi membrane, no gene assigned. model.S(1640,2938) curated (PR #222)
- H2O + 1,2-diacylglycerol 3-diphosphate (1-16:1, 2-18:1) → phosphate + phosphatidate (1-16:1, 2-18:1) + 2 H+ in the gm. DGPP phosphatase (1-16:1, 2-18:1), Golgi membrane (EC 3.1.3.-, 3.1.3.4), encoded by Q9UUA6. PMID 22345606. model.S(1640,1911) curated (PR #222)
- phosphatidate (1-16:1, 2-18:1) + H+ + ATP ⇌ ADP + 1,2-diacylglycerol 3-diphosphate (1-16:1, 2-18:1) in the gm. PA kinase (1-16:1, 2-18:1), Golgi membrane, no gene assigned. model.S(1640,2939) curated (PR #222)
- H2O + 1,2-diacylglycerol 3-diphosphate (1-18:0, 2-18:1) → phosphate + phosphatidate (1-18:0, 2-18:1) + 2 H+ in the gm. DGPP phosphatase (1-18:0, 2-18:1), Golgi membrane (EC 3.1.3.-, 3.1.3.4), encoded by Q9UUA6. PMID 22345606. model.S(1640,1912) curated (PR #222)
- phosphatidate (1-18:0, 2-18:1) + H+ + ATP ⇌ ADP + 1,2-diacylglycerol 3-diphosphate (1-18:0, 2-18:1) in the gm. PA kinase (1-18:0, 2-18:1), Golgi membrane, no gene assigned. model.S(1640,2940) curated (PR #222)
- H2O + 1,2-diacylglycerol 3-diphosphate (1-18:1, 2-18:1) → phosphate + phosphatidate (1-18:1, 2-18:1) + 2 H+ in the gm. DGPP phosphatase (1-18:1, 2-18:1), Golgi membrane (EC 3.1.3.-, 3.1.3.4), encoded by Q9UUA6. PMID 22345606. model.S(1640,1913) curated (PR #222)
- phosphatidate (1-18:1, 2-18:1) + H+ + ATP ⇌ ADP + 1,2-diacylglycerol 3-diphosphate (1-18:1, 2-18:1) in the gm. PA kinase (1-18:1, 2-18:1), Golgi membrane, no gene assigned. model.S(1640,2941) curated (PR #222)